AGORA2 Escherichia coli O32 H37 str P4: Peptide metabolism
Organism: Escherichia coli O32 H37 str P4
18 reactions and 8 genes.

1. Hydrolysis of L-alanyl-L-aspartate (ALAASP1c), EC 3.4.11.23
   L-alanyl-L-aspartate + H2O <-> L-alanine + L-aspartate  (cytosol)
   Genes: UWO_RS02985 or UWO_RS15450 or UWO_RS16540 or UWO_RS19960 or UWO_RS11505 or UWO_RS19235 or UWO_RS15930 or (UWO_RS19235 or UWO_RS04850)

2. Hydrolysis of L-alanyl-L-glutamine (ALAGLN1c), EC 3.4.11.23
   L-alanyl-L-glutamine + H2O <-> L-alanine + L-glutamine  (cytosol)
   Genes: UWO_RS02985 or UWO_RS15450 or UWO_RS16540 or UWO_RS19960 or UWO_RS11505 or UWO_RS19235 or UWO_RS15930 or (UWO_RS04850 or UWO_RS19235)

3. Hydrolysis of L-alanyl-L-glutamate (ALAGLU1c), EC 3.4.11.23
   L-alanyl-L-glutamate + H2O <-> L-alanine + L-glutamate  (cytosol)
   Genes: UWO_RS02985 or UWO_RS15450 or UWO_RS16540 or UWO_RS19960 or UWO_RS11505 or UWO_RS19235 or UWO_RS15930 or (UWO_RS19235 or UWO_RS04850)

4. Hydrolysis of L-alanylglycine (ALAGLY1c), EC 3.4.11.23
   L-alanylglycine + H2O <-> L-alanine + Glycine  (cytosol)
   Genes: UWO_RS02985 or UWO_RS15450 or UWO_RS16540 or UWO_RS19960 or UWO_RS11505 or UWO_RS19235 or UWO_RS15930 or (UWO_RS19235 or UWO_RS04850)

5. Hydrolysis of L-alanyl-L-histidine (ALAHIS1c), EC 3.4.11.23
   L-alanyl-L-histidine + H2O <-> L-alanine + L-histidine  (cytosol)
   Genes: UWO_RS02985 or UWO_RS15450 or UWO_RS16540 or UWO_RS19960 or UWO_RS11505 or UWO_RS19235 or UWO_RS15930 or (UWO_RS19235 or UWO_RS04850)

6. Hydrolysis of L-alanyl-L-leucine (ALALEU1c), EC 3.4.11.23
   L-alanyl-L-leucine + H2O <-> L-alanine + L-leucine  (cytosol)
   Genes: UWO_RS02985 or UWO_RS15450 or UWO_RS16540 or UWO_RS19960 or UWO_RS11505 or UWO_RS19235 or UWO_RS15930 or (UWO_RS19235 or UWO_RS04850)

7. Hydrolysis of L-alanyl-L-threonine (ALATHR1c), EC 3.4.11.23
   L-alanyl-L-threonine + H2O <-> L-alanine + L-threonine  (cytosol)
   Genes: UWO_RS02985 or UWO_RS15450 or UWO_RS16540 or UWO_RS19960 or UWO_RS11505 or UWO_RS19235 or UWO_RS15930 or (UWO_RS19235 or UWO_RS04850)

8. Hydrolysis of L-methionyl-L-alanine (METALA1c), EC 3.4.11.23
   H2O + L-methionyl-L-alanine <-> L-alanine + L-methionine  (cytosol)
   Genes: UWO_RS02985 or UWO_RS15450 or UWO_RS16540 or UWO_RS19960 or UWO_RS11505 or UWO_RS19235 or UWO_RS15930 or (UWO_RS19235 or UWO_RS04850)

9. Hydrolysis of Glycyl-L-methionine (GLYMET1c), EC 3.4.11.23
   Glycyl-L-methionine + H2O <-> Glycine + L-methionine  (cytosol)
   Genes: UWO_RS02985 or UWO_RS15450 or UWO_RS16540 or UWO_RS19960 or UWO_RS11505 or UWO_RS19235 or UWO_RS15930 or (UWO_RS19235 or UWO_RS04850)

10. Hydrolysis of Glycyl-L-asparagine (GLYASN1c), EC 3.4.11.23
   Glycyl-L-asparagine + H2O <-> L-asparagine + Glycine  (cytosol)
   Genes: UWO_RS02985 or UWO_RS15450 or UWO_RS16540 or UWO_RS19960 or UWO_RS11505 or UWO_RS19235 or UWO_RS15930 or (UWO_RS04850 or UWO_RS19235)

11. Hydrolysis of Glycyl-L-aspartate (GLYASP1c), EC 3.4.11.23
   Glycyl-L-aspartate + H2O <-> L-aspartate + Glycine  (cytosol)
   Genes: UWO_RS02985 or UWO_RS15450 or UWO_RS16540 or UWO_RS19960 or UWO_RS11505 or UWO_RS19235 or UWO_RS15930 or (UWO_RS04850 or UWO_RS19235)

12. Hydrolysis of Glycyl-L-glutamine (GLYGLN1c), EC 3.4.11.23
   Glycyl-L-glutamine + H2O <-> L-glutamine + Glycine  (cytosol)
   Genes: UWO_RS02985 or UWO_RS15450 or UWO_RS16540 or UWO_RS19960 or UWO_RS11505 or UWO_RS19235 or UWO_RS15930 or (UWO_RS19235 or UWO_RS04850)

13. Hydrolysis of Glycyl-L-glutamate (GLYGLU1c), EC 3.4.11.23
   Glycyl-L-glutamate + H2O <-> L-glutamate + Glycine  (cytosol)
   Genes: UWO_RS02985 or UWO_RS15450 or UWO_RS16540 or UWO_RS19960 or UWO_RS11505 or UWO_RS19235 or UWO_RS15930 or (UWO_RS04850 or UWO_RS19235)

14. Hydrolysis of Glycylleucine (GLYLEUHYDROc), EC 3.4.11.2
   Glycylleucine + H2O <-> Glycine + L-leucine  (cytosol)
   Genes: UWO_RS02985 or UWO_RS15450 or UWO_RS16540 or UWO_RS19960 or UWO_RS11505 or UWO_RS19235 or UWO_RS15930 or (UWO_RS04850 or UWO_RS19235)

15. Hydrolysis of Glycylphenylalanine (GLYPHEHYc), EC 3.4.11.2
   Glycylphenylalanine + H2O <-> Glycine + L-phenylalanine  (cytosol)
   Genes: UWO_RS02985 or UWO_RS15450 or UWO_RS16540 or UWO_RS19960 or UWO_RS11505 or UWO_RS19235 or UWO_RS15930 or (UWO_RS19235 or UWO_RS04850)

16. Hydrolysis of Prolylglycine (GLYPROPRO1c), EC 3.4.13.18
   Glycylproline + H2O <-> Glycine + L-proline  (cytosol)
   Genes: UWO_RS02985 or UWO_RS15450 or UWO_RS16540 or UWO_RS19960 or UWO_RS11505 or UWO_RS19235 or UWO_RS15930 or (UWO_RS04850 or UWO_RS19235)

17. Hydrolysis of Glycyl-L-tyrosine (GLYTYR1c), EC 3.4.11.23
   Glycyl-L-tyrosine + H2O <-> Glycine + L-tyrosine  (cytosol)
   Genes: UWO_RS02985 or UWO_RS15450 or UWO_RS16540 or UWO_RS19960 or UWO_RS11505 or UWO_RS19235 or UWO_RS15930 or (UWO_RS19235 or UWO_RS04850)

18. Gly-Cys aminopeptidase (AMPTASEGC)
   Gly-Cys + H2O -> L-cysteine + Glycine  (cytosol)
   Genes: UWO_RS02985 or UWO_RS15450 or UWO_RS16540 or UWO_RS19960 or UWO_RS11505 or UWO_RS19235 or UWO_RS15930 or (UWO_RS04850 or UWO_RS19235)

Genes: UWO_RS02985, UWO_RS15450, UWO_RS16540, UWO_RS19960, UWO_RS11505, UWO_RS19235, UWO_RS15930, UWO_RS04850